KBase model GCF_000612685.1: One carbon pool by folate
Organism: Castellaniella defragrans 65Phen
7 reactions and 5 genes.
The model file names no subsystems; reactions are grouped by the subsystem or pathway that their identifiers have in BiGG, VMH, KEGG or MetaCyc, so a group may be only a fragment of its pathway.

1. 5-methyltetrahydrofolate:NADP+ oxidoreductase (rxn00910_c0), EC 1.5.1.20
   NADP + 5-Methyltetrahydrofolate <=> NADPH + H+ + 5-10-Methylenetetrahydrofolate  (cytosol)
   Genes: BN940_RS04090 and BN940_RS02290
   KEGG R01224

2. 5,10-methylenetetrahydrofolate:NADP+ oxidoreductase (rxn00907_c0), EC 1.5.1.5
   NADP + 5-10-Methylenetetrahydrofolate <=> NADPH + 5-10-Methenyltetrahydrofolate  (cytosol)
   Genes: BN940_RS09445
   KEGG R01220

3. 5,10-Methenyltetrahydrofolate 5-hydrolase(decyclizing) (rxn01211_c0), EC 3.5.4.9
   H2O + 5-10-Methenyltetrahydrofolate <=> H+ + 10-Formyltetrahydrofolate  (cytosol)
   Genes: BN940_RS09445
   KEGG R01655

4. 5-methyltetrahydrofolate:NAD+ oxidoreductase (rxn04954_c0), EC 1.5.1.20
   NAD + 5-Methyltetrahydrofolate <=> NADH + H+ + 5-10-Methylenetetrahydrofolate  (cytosol)
   Genes: BN940_RS04090 and BN940_RS02290
   KEGG R07168

5. 5-Formyltetrahydrofolate cyclo-ligase (ADP-forming) (rxn01653_c0), EC 6.3.3.2
   ATP + 5-Formyltetrahydrofolate => ADP + Phosphate + 5-10-Methenyltetrahydrofolate  (cytosol)
   Genes: BN940_RS02295
   KEGG R02301

6. 5,6,7,8-Tetrahydrofolate:NADP+ oxidoreductase (rxn00686_c0), EC 1.5.1.3
   NADP + Tetrahydrofolate <=> NADPH + H+ + Dihydrofolate  (cytosol)
   Genes: BN940_RS14660
   KEGG R00939

7. Dihydrofolate:NADP+ oxidoreductase (rxn01602_c0), EC 1.5.1.3
   NADP + Dihydrofolate <=> NADPH + H+ + Folate  (cytosol)
   Genes: BN940_RS14660
   KEGG R02236

Genes: BN940_RS04090, BN940_RS02290, BN940_RS09445, BN940_RS02295, BN940_RS14660